Valine, leucine and isoleucine degradation in an organism or community that the file does not name
Subsystem of allWorkspace (diCenzo-GC/Tn-Core), a genome-scale metabolic model of an organism or community that the file does not name. It holds 25 reactions and 25 genes.
The model file names no subsystems; reactions are grouped by the subsystem or pathway that their identifiers have in BiGG, VMH, KEGG or MetaCyc, so a group may be only a fragment of its pathway.

1. (S)-3-Hydroxyisobutyryl-CoA hydro-lyase (rxn02949_c0), EC 4.2.1.17
   H2O + Methacrylyl-CoA <=> (S)-3-Hydroxyisobutyryl-CoA  (cytosol)
   Genes: smb21633 or smc01806 or smc01669 or smc00976
   Note: PROTEIN_ASSOCIATION:(paaG or smc01806 or smc01669 or smc00976);KEGG_RID:R04224;PROTEIN_CLASS:4.2.1.17

2. (S)-3-Hydroxyisobutyryl-CoA hydrolase (rxn03433_c0), EC 3.1.2.4
   H2O + (S)-3-Hydroxyisobutyryl-CoA => H+ + CoA + 3-Hydroxyisobutyrate  (cytosol)
   Genes: smb20752
   Note: PROTEIN_ASSOCIATION:smb20752;KEGG_RID:R05064;PROTEIN_CLASS:3.1.2.4

3. (2S,3S)-3-hydroxy-2-methylbutanoyl-CoA:NAD+ oxidoreductase (rxn02933_c0), EC 1.1.1.178, 1.1.1.35
   NAD + 2-methyl-3-hydroxy-butyryl-CoA <=> H+ + NADH + 2-Methylacetoacetyl-CoA  (cytosol)
   Genes: (smc01638 or smc02227) and smc02227
   Note: PROTEIN_ASSOCIATION:((smc01638 or fadB) and fadB);KEGG_RID:R04203;PROTEIN_CLASS:1.1.1.35

4. Propanoyl-CoA:acetyl-CoA C-acyltransferase (rxn00676_c0), EC 2.3.1.16, 2.3.1.9
   Acetyl-CoA + Propionyl-CoA <=> CoA + 2-Methylacetoacetyl-CoA  (cytosol)
   Genes: smc00262 or smc02228 or smc00966
   Note: PROTEIN_ASSOCIATION:(smc00262 or fadA or smc00966);KEGG_RID:R00927;PROTEIN_CLASS:2.3.1.16

5. L-Leucine:2-oxoglutarate aminotransferase (rxn00806_c0), EC 2.6.1.42, 2.6.1.6, 2.6.1.67
   2-Oxoglutarate + L-Leucine <=> L-Glutamate + 4MOP  (cytosol)
   Genes: smc00042 or smc02896
   Note: PROTEIN_ASSOCIATION:(ilvE2 or ilvE1);KEGG_RID:R01090;PROTEIN_CLASS:2.6.1.6

6. L-Isoleucine:2-oxoglutarate aminotransferase (rxn01575_c0), EC 2.6.1.42
   2-Oxoglutarate + L-Isoleucine <=> L-Glutamate + 3MOP  (cytosol)
   Genes: smc00042 or smc02896
   Note: PROTEIN_ASSOCIATION:(ilvE2 or ilvE1);KEGG_RID:R02199;PROTEIN_CLASS:2.6.1.42

7. L-Valine:2-oxoglutarate aminotransferase (rxn00903_c0), EC 2.6.1.42, 2.6.1.6
   L-Valine + 2-Oxoglutarate <=> 3-Methyl-2-oxobutanoate + L-Glutamate  (cytosol)
   Genes: smc00042 or smc02896
   Note: PROTEIN_ASSOCIATION:(ilvE2 or ilvE1);KEGG_RID:R01214;PROTEIN_CLASS:2.6.1.6

8. rxn07430 (rxn07430_c0), EC 1.2.4.4
   H+ + 3-Methyl-2-oxobutanoate + TPP => CO2 + 2-Methyl-1-hydroxypropyl-TPP  (cytosol)
   Genes: smc03201
   Note: PROTEIN_ASSOCIATION:bkdAa;KEGG_RID:R07599;PROTEIN_CLASS:1.2.4.4

9. rxn07431 (rxn07431_c0), EC 1.2.4.4
   2-Methyl-1-hydroxypropyl-TPP + Lipoamide <=> TPP + S-(2-Methylpropionyl)-dihydrolipoamide  (cytosol)
   Genes: smc03201
   Note: PROTEIN_ASSOCIATION:bkdAa;KEGG_RID:R07600;PROTEIN_CLASS:1.2.4.4

10. rxn07435 (rxn07435_c0), EC 1.2.4.4
   Lipoamide + 2-Methyl-1-hydroxybutyl-TPP <=> TPP + S-(2-Methylbutanoyl)-dihydrolipoamide-E  (cytosol)
   Genes: smc03201
   Note: PROTEIN_ASSOCIATION:bkdAa;KEGG_RID:R07604;PROTEIN_CLASS:1.2.4.4

11. rxn07434 (rxn07434_c0), EC 1.2.4.4
   H+ + TPP + 3MOP => CO2 + 2-Methyl-1-hydroxybutyl-TPP  (cytosol)
   Genes: smc03201
   Note: PROTEIN_ASSOCIATION:bkdAa;KEGG_RID:R07603;PROTEIN_CLASS:1.2.4.4

12. rxn07432 (rxn07432_c0), EC 1.2.4.4
   H+ + 4MOP + TPP => CO2 + 3-Methyl-1-hydroxybutyl-TPP  (cytosol)
   Genes: smc03201
   Note: PROTEIN_ASSOCIATION:bkdAa;KEGG_RID:R07601;PROTEIN_CLASS:1.2.4.4

13. rxn07433 (rxn07433_c0), EC 1.2.4.4
   Lipoamide + 3-Methyl-1-hydroxybutyl-TPP <=> TPP + S-(3-Methylbutanoyl)-dihydrolipoamide-E  (cytosol)
   Genes: smc03201
   Note: PROTEIN_ASSOCIATION:bkdAa;KEGG_RID:R07602;PROTEIN_CLASS:1.2.4.4

14. 3-methylbutanoyl-CoA:enzyme N6-(dihydrolipoyl)lysine (rxn06586_c0), EC 2.3.1.168
   Isovaleryl-CoA + Dihydrolipoamide <=> CoA + S-(3-Methylbutanoyl)-dihydrolipoamide-E  (cytosol)
   Genes: smc03203 or smb20019
   Note: PROTEIN_ASSOCIATION:(bkdB or sucB);KEGG_RID:R04097;PROTEIN_CLASS:2.3.1.168

15. (S)-2-methylbutanoyl-CoA:enzyme N6-(dihydrolipoyl)lysine (rxn06335_c0), EC 2.3.1.168
   Dihydrolipoamide + 2-Methylbutyryl-CoA <=> CoA + S-(2-Methylbutanoyl)-dihydrolipoamide-E  (cytosol)
   Genes: smc03203 or smb20019
   Note: PROTEIN_ASSOCIATION:(bkdB or sucB);KEGG_RID:R03174;PROTEIN_CLASS:2.3.1.168

16. 2-methylpropanoyl-CoA:enzyme N6-(dihydrolipoyl)lysine (rxn01925_c0), EC 2.3.1.168
   Isobutyryl-CoA + Dihydrolipoamide <=> CoA + S-(2-Methylpropionyl)-dihydrolipoamide  (cytosol)
   Genes: smc03203 or smb20019
   Note: PROTEIN_ASSOCIATION:(bkdB or sucB);KEGG_RID:R02662;PROTEIN_CLASS:2.3.1.168

17. 3-Methylbutanoyl-CoA:(acceptor) 2,3-oxidoreductase (rxn02866_c0), EC 1.3.8.4, 1.3.99.10, 1.3.99.3
   Isovaleryl-CoA + FAD => Dimethylacryloyl-CoA + FADH2  (cytosol)
   Genes: smb21121
   Note: PROTEIN_ASSOCIATION:ivdH;KEGG_RID:R04095;PROTEIN_CLASS:1.3.99.3

18. 3-Methylcrotonoyl-CoA:carbon-dioxide ligase (ADP-forming) (rxn02889_c0), EC 6.4.1.4
   ATP + H2CO3 + Dimethylacryloyl-CoA <=> H+ + ADP + Phosphate + 3-Methylglutaconyl-CoA  (cytosol)
   Genes: smb21124 and smb21122
   Note: PROTEIN_ASSOCIATION:(mccB and mccA);KEGG_RID:R04138;PROTEIN_CLASS:6.4.1.4

19. (S)-3-Hydroxy-3-methylglutaryl-CoA hydro-lyase (rxn01504_c0), EC 4.2.1.18
   HMG-CoA <=> H2O + 3-Methylglutaconyl-CoA  (cytosol)
   Genes: smb21126
   Note: PROTEIN_ASSOCIATION:eccH2;KEGG_RID:R02085;PROTEIN_CLASS:4.2.1.18

20. Propanoyl-CoA:carbon-dioxide ligase (ADP-forming) (rxn01355_c0), EC 6.4.1.3
   ATP + H2CO3 + Propionyl-CoA => H+ + ADP + Phosphate + D-methylmalonyl-CoA  (cytosol)
   Genes: smb20755 and smb20756
   Note: PROTEIN_ASSOCIATION:(pccB and pccA);KEGG_RID:R01859;PROTEIN_CLASS:6.4.1.3

21. 2 Methyl 3 oxopropanoyl CoA 2 epimerase (rxn01996_c0), EC 5.1.99.1
   L-methylmalonyl-CoA <=> D-methylmalonyl-CoA  (cytosol)
   Genes: smc01930
   Note: PROTEIN_ASSOCIATION:smc01930;KEGG_RID:R02765;PROTEIN_CLASS:5.1.99.1

22. 2 Methyl 3 oxopropanoyl CoA CoA carbonylmutase (rxn00602_c0), EC 5.4.99.2
   L-methylmalonyl-CoA <=> Succinyl-CoA  (cytosol)
   Genes: smb20757
   Note: PROTEIN_ASSOCIATION:bhbA;KEGG_RID:R00833;PROTEIN_CLASS:5.4.99.2

23. L-Alanine:3-oxopropanoate aminotransferase (rxn02925_c0), EC 2.6.1.18
   L-Alanine + 3-Oxo-2-methylpropanoate <=> Pyruvate + L-3-Amino-isobutyrate  (cytosol)
   Genes: smc04388 or smc01534
   Note: PROTEIN_ASSOCIATION:(smc04388 or smc01534);KEGG_RID:R04187;PROTEIN_CLASS:2.6.1.18

24. L-Alanine:3-oxopropanoate aminotransferase (rxn02925b_c0), EC 2.6.1.18
   L-Alanine + 3-Oxo-2-methylpropanoate <=> Pyruvate + 3-Aminoisobutanoate  (cytosol)
   Genes: smc04388 or smc01534
   Note: PROTEIN_ASSOCIATION:(smc04388 or smc01534);KEGG_RID:R04187;PROTEIN_CLASS:2.6.1.18

25. (2S,3S)-3-Hydroxy-2-methylbutanoyl-CoA hydro-liase (rxn02934_c0), EC 4.2.1.17
   2-methyl-3-hydroxy-butyryl-CoA <=> H2O + Tiglyl-CoA  (cytosol)
   Genes: smb20752
   Note: PROTEIN_ASSOCIATION:Smb20752;KEGG_RID:R04204;PROTEIN_CLASS:4.2.1.17

Genes: smb21633, smc01806, smc01669, smc00976, smc01638, smc02227, smc00042, smc02896, smb21121, smc03201, smc03203, smb20019, smb20755, smb20756, smb21126, smc00262, smc02228, smc00966, smb20752, smb20757, smb21124, smb21122, smc04388, smc01534, smc01930